AGORA2 Escherichia coli TW06591: Inositol phosphate metabolism
Organism: Escherichia coli TW06591
3 reactions and 1 gene.

1. Myo-Inositol 1-Phosphatase, EC 3.1.3.25
   H2O + 1D-myo-inositol 1-phosphate(2-) -> myo-inositol + phosphate  (cytosol)
   Genes: ECTW06591_RS10765

2. Myo-Inositol 3-Phosphatase, EC 3.1.3.25
   H2O + 1D-myo-inositol 3-phosphate(2-) -> myo-inositol + phosphate  (cytosol)
   Genes: ECTW06591_RS10765

3. Myo-Inositol 4-Phosphatase, EC 3.1.3.25
   H2O + 1D-myo-inositol 4-phosphate(2-) -> myo-inositol + phosphate  (cytosol)
   Genes: ECTW06591_RS10765